Fructose and mannose metabolism - Jeongeupia sp. USM3
KEGG pathway jeu00051
Organism: Jeongeupia sp. USM3 (Prokaryotes > Bacteria > Betaproteobacteria > Jeongeupia)
Derived from the reference map by orthology, which does not show that the pathway is active here.
Only part of this genome's gene assignments is listed here.
Class: Metabolism > Carbohydrate metabolism

[Reactions]
  D-Mannose 6-phosphate <=> D-Mannose 1-phosphate (R01818, EC 5.4.2.8). Catalysed by phosphomannomutase / phosphoglucomutase: BJP62_16485.
  D-Fructose => D-Fructose 6-phosphate. ATP + D-Fructose <=> ADP + D-Fructose 6-phosphate (R00760, EC 2.7.1.4). Catalysed by fructokinase: BJP62_10720.
  D-Fructose 6-phosphate => D-Fructose 1,6-bisphosphate. ATP + D-Fructose 6-phosphate <=> ADP + D-Fructose 1,6-bisphosphate (R00756, EC 2.7.1.11). Catalysed by ATP-dependent phosphofructokinase / diphosphate-dependent phosphofructokinase: BJP62_14660, BJP62_16710.
  D-Fructose 6-phosphate <=> D-Fructose 1,6-bisphosphate. Diphosphate + D-Fructose 6-phosphate <=> Orthophosphate + D-Fructose 1,6-bisphosphate (R00764, EC 2.7.1.90). Catalysed by ATP-dependent phosphofructokinase / diphosphate-dependent phosphofructokinase: BJP62_14660, BJP62_16710.
  D-Fructose 1,6-bisphosphate <=> D-Glyceraldehyde 3-phosphate. D-Fructose 1,6-bisphosphate <=> Glycerone phosphate + D-Glyceraldehyde 3-phosphate (R01068, EC 4.1.2.13). Catalysed by fructose-bisphosphate aldolase, class II: BJP62_13770.
  D-Glyceraldehyde 3-phosphate <=> Glycerone phosphate (R01015, EC 5.3.1.1). Catalysed by triosephosphate isomerase (TIM): BJP62_15440, BJP62_15735.
  D-Fructose 1-phosphate <=> Glycerone phosphate + D-Glyceraldehyde (R02568, EC 4.1.2.13). Catalysed by fructose-bisphosphate aldolase, class II: BJP62_13770.
  D-Fructose 1-phosphate => D-Fructose 1,6-bisphosphate. ATP + D-Fructose 1-phosphate <=> ADP + D-Fructose 1,6-bisphosphate (R13203, EC 2.7.1.56). Catalysed by 1-phosphofructokinase: BJP62_16720.
  D-Fructose => D-Fructose 1-phosphate. Protein N(pi)-phospho-L-histidine + D-Fructose <=> Protein histidine + D-Fructose 1-phosphate (R03232, EC 2.7.1.202). Catalysed by fructose PTS system EIIBC or EIIC component: BJP62_16725.
  D-Mannose => D-Mannose 6-phosphate. Protein N(pi)-phospho-L-histidine + D-Mannose <=> Protein histidine + D-Mannose 6-phosphate (R02630, EC 2.7.1.191). Catalysed by mannose PTS system EIIA component: BJP62_09720.
  2-Dehydro-3-deoxy-L-rhamnonate => 2,4-Diketo-3-deoxy-L-fuconate. 2-Dehydro-3-deoxy-L-rhamnonate + NAD+ <=> 2,4-Diketo-3-deoxy-L-fuconate + NADH + H+ (R11339, EC 1.1.1.401). Catalysed by 2-dehydro-3-deoxy-L-rhamnonate dehydrogenase (NAD+): BJP62_03425.
  D-Mannitol 1-phosphate <=> Mannitol. D-Mannitol 1-phosphate + H2O <=> Mannitol + Orthophosphate (R02167, EC 3.1.3.22). Catalysed by mannitol-1-/sugar-/sorbitol-6-phosphatase: BJP62_00665, BJP62_11040.
